Pathway: Citrate cycle (TCA cycle) - Escherichia coli O81 ED1a (commensal)
KEGG pathway ecq00020
Organism: Escherichia coli O81 ED1a (commensal) (Prokaryotes > Bacteria > Enterobacteria > Escherichia)
The steps and any description are KEGG's general ones. This genome's genes are matched to them by orthology.
Class: Metabolism > Carbohydrate metabolism

The citrate cycle (TCA cycle, Krebs cycle) is an important aerobic pathway for the final steps of the oxidation of carbohydrates and fatty acids. The cycle starts with acetyl-CoA, the activated form of acetate, derived from glycolysis and pyruvate oxidation for carbohydrates and from beta oxidation of fatty acids. The two-carbon acetyl group in acetyl-CoA is transferred to the four-carbon compound of oxaloacetate to form the six-carbon compound of citrate. In a series of reactions two carbons in citrate are oxidized to CO2 and the reaction pathway supplies NADH for use in the oxidative phosphorylation and other metabolic processes. The pathway also supplies important precursor metabolites including 2-oxoglutarate. At the end of the cycle the remaining four-carbon part is transformed back to oxaloacetate. According to the genome sequence data, many organisms seem to lack genes for the full cycle, but contain genes for specific segments.

Citrate cycle (TCA cycle, Krebs cycle) (module M00009, complete in this genome):
1. Acetyl-CoA + Oxaloacetate <=> Citrate. Citrate + CoA <=> Acetyl-CoA + H2O + Oxaloacetate (R00351, EC 2.3.3.1, 2.3.3.5). Catalysed by citrate synthase: gltA (ECED1_0689); 2-methylcitrate synthase: prpC (ECED1_0365).
2. Citrate <=> Isocitrate. Citrate <=> cis-Aconitate + H2O (R01325, EC 4.2.1.3). Catalysed by aconitate hydratase 2 / 2-methylisocitrate dehydratase: acnB (ECED1_0122). Then: Isocitrate <=> cis-Aconitate + H2O (R01900, EC 4.2.1.3). Catalysed by aconitate hydratase 2 / 2-methylisocitrate dehydratase: acnB. Alternatively: Citrate <=> Isocitrate (R01324, EC 4.2.1.3). Catalysed by aconitate hydratase 2 / 2-methylisocitrate dehydratase: acnB.
3. Isocitrate => 2-Oxoglutarate. Isocitrate + NADP+ <=> Oxalosuccinate + NADPH + H+ (R01899, EC 1.1.1.42). Catalysed by isocitrate dehydrogenase: icd (ECED1_1280). Then: Oxalosuccinate <=> 2-Oxoglutarate + CO2 (R00268, EC 1.1.1.42). Catalysed by isocitrate dehydrogenase: icd. Alternatively: Isocitrate + NADP+ <=> 2-Oxoglutarate + CO2 + NADPH + H+ (R00267, EC 1.1.1.42). Catalysed by isocitrate dehydrogenase: icd.
4. 2-Oxoglutarate + Enzyme N6-(lipoyl)lysine => [Dihydrolipoyllysine-residue succinyltransferase] S-succinyldihydrolipoyllysine. 2-Oxoglutarate + Thiamin diphosphate <=> 3-Carboxy-1-hydroxypropyl-ThPP + CO2 (R00621, EC 1.2.4.2). Catalysed by 2-oxoglutarate dehydrogenase E1 component: sucA (ECED1_0695). Then: 3-Carboxy-1-hydroxypropyl-ThPP + Enzyme N6-(lipoyl)lysine <=> [Dihydrolipoyllysine-residue succinyltransferase] S-succinyldihydrolipoyllysine + Thiamin diphosphate (R03316, EC 1.2.4.2). Catalysed by 2-oxoglutarate dehydrogenase E1 component: sucA. Alternatively: 2-Oxoglutarate + Enzyme N6-(lipoyl)lysine <=> [Dihydrolipoyllysine-residue succinyltransferase] S-succinyldihydrolipoyllysine + CO2 (R01700, EC 1.2.4.2). Catalysed by 2-oxoglutarate dehydrogenase E1 component: sucA.
5. [Dihydrolipoyllysine-residue succinyltransferase] S-succinyldihydrolipoyllysine <=> Succinyl-CoA + Enzyme N6-(dihydrolipoyl)lysine. Succinyl-CoA + Enzyme N6-(dihydrolipoyl)lysine <=> CoA + [Dihydrolipoyllysine-residue succinyltransferase] S-succinyldihydrolipoyllysine (R02570, EC 2.3.1.61). Catalysed by 2-oxoglutarate dehydrogenase E2 component (dihydrolipoamide succinyltransferase): sucB (ECED1_0696), sucB (ECED1_4771).
6. Enzyme N6-(dihydrolipoyl)lysine <=> Enzyme N6-(lipoyl)lysine. Enzyme N6-(dihydrolipoyl)lysine + NAD+ <=> Enzyme N6-(lipoyl)lysine + NADH + H+ (R07618, EC 1.8.1.4). Catalysed by dihydrolipoyl dehydrogenase: lpd (ECED1_0120), ECED1_4772.
7. Succinyl-CoA <=> Succinate. ATP + Succinate + CoA <=> ADP + Orthophosphate + Succinyl-CoA (R00405, EC 6.2.1.5). Catalysed by succinyl-CoA synthetase alpha subunit: sucD (ECED1_0698), sucD (ECED1_4774); succinyl-CoA synthetase beta subunit: sucC (ECED1_0697), sucC (ECED1_4773).
8. Succinate <=> Fumarate. Quinone + Succinate <=> Hydroquinone + Fumarate (R02164, EC 1.3.5.1). Catalysed by succinate dehydrogenase flavoprotein subunit: sdhA (ECED1_0693); succinate dehydrogenase iron-sulfur subunit: sdhB (ECED1_0694); succinate dehydrogenase cytochrome b subunit: sdhC (ECED1_0691); succinate dehydrogenase membrane anchor subunit: sdhD (ECED1_0692); succinate dehydrogenase flavoprotein subunit: frdA (ECED1_4943); succinate dehydrogenase iron-sulfur subunit: frdB (ECED1_4942); succinate dehydrogenase subunit C: frdC (ECED1_4941); succinate dehydrogenase subunit D: frdD (ECED1_4940).
9. Fumarate <=> (S)-Malate. (S)-Malate <=> Fumarate + H2O (R01082, EC 4.2.1.2). Catalysed by fumarate hydratase D: ydhZ (ECED1_1874); fumarate hydratase, class I: fumA (ECED1_1811), fumB (ECED1_4855); fumarate hydratase, class II: fumC (ECED1_1810); fumarate hydratase E: yggD (ECED1_3390).
10. (S)-Malate => Oxaloacetate. (S)-Malate + NAD+ <=> Oxaloacetate + NADH + H+ (R00342, EC 1.1.1.37). Catalysed by malate dehydrogenase: mdh (ECED1_3886). Alternatively: (S)-Malate + Quinone <=> Oxaloacetate + Hydroquinone (R00361, EC 1.1.5.4). Catalysed by malate dehydrogenase (quinone): mqo (ECED1_2676).

Pyruvate oxidation, pyruvate => acetyl-CoA (module M00307, complete in this genome):
1. Pyruvate + Thiamin diphosphate => 2-(alpha-Hydroxyethyl)thiamine diphosphate. Pyruvate + Thiamin diphosphate <=> 2-(alpha-Hydroxyethyl)thiamine diphosphate + CO2 (R00014, EC 1.2.4.1). Catalysed by pyruvate dehydrogenase E1 component: aceE (ECED1_0118).
2. 2-(alpha-Hydroxyethyl)thiamine diphosphate + Enzyme N6-(lipoyl)lysine <=> [Dihydrolipoyllysine-residue acetyltransferase] S-acetyldihydrolipoyllysine + Thiamin diphosphate (R03270, EC 1.2.4.1). Catalysed by pyruvate dehydrogenase E1 component: aceE.
3. [Dihydrolipoyllysine-residue acetyltransferase] S-acetyldihydrolipoyllysine <=> Acetyl-CoA + Enzyme N6-(dihydrolipoyl)lysine. Acetyl-CoA + Enzyme N6-(dihydrolipoyl)lysine <=> CoA + [Dihydrolipoyllysine-residue acetyltransferase] S-acetyldihydrolipoyllysine (R02569, EC 2.3.1.12). Catalysed by pyruvate dehydrogenase E2 component (dihydrolipoyllysine-residue acetyltransferase): aceF (ECED1_0119).
* Alternative to steps 1-3: Pyruvate => Acetyl-CoA. Pyruvate + CoA + NAD+ <=> Acetyl-CoA + CO2 + NADH + H+ (R00209, EC 1.2.1.104). Catalysed by pyruvate dehydrogenase E1 component: aceE; dihydrolipoyl dehydrogenase: lpd, ECED1_4772; pyruvate dehydrogenase E2 component (dihydrolipoyllysine-residue acetyltransferase): aceF. Alternatively: 2 Reduced ferredoxin + Acetyl-CoA + CO2 + 2 H+ <=> 2 Oxidized ferredoxin + Pyruvate + CoA (R01196, EC 1.2.7.1). Catalysed by pyruvate-ferredoxin/flavodoxin oxidoreductase: ydbK (ECED1_1561). Alternatively: Pyruvate + CoA + Oxidized flavodoxin <=> Acetyl-CoA + CO2 + Reduced flavodoxin (R10866, EC 1.2.8.1). Catalysed by pyruvate-ferredoxin/flavodoxin oxidoreductase: ydbK.
4. Enzyme N6-(dihydrolipoyl)lysine <=> Enzyme N6-(lipoyl)lysine. Reaction R07618 (lpd, ECED1_4772), as in step 6 of module M00009.

Further reactions:
* Oxaloacetate => Phosphoenolpyruvate. ATP + Oxaloacetate <=> ADP + Phosphoenolpyruvate + CO2 (R00341, EC 4.1.1.49). Catalysed by phosphoenolpyruvate carboxykinase (ATP): pck (ECED1_4063).

Modules complete in this genome:
* Citrate cycle, first carbon oxidation, oxaloacetate => 2-oxoglutarate (M00010)
* Citrate cycle, second carbon oxidation, 2-oxoglutarate => oxaloacetate (M00011)
* Gluconeogenesis, oxaloacetate => fructose-6P (M00003)
* Citrate cycle (TCA cycle, Krebs cycle) (M00009)
* Pyruvate oxidation, pyruvate => acetyl-CoA (M00307)
* Methylcitrate cycle (M00982)
